Lipopolysaccharide biosynthesis in an organism or community that the file does not name
Subsystem of Pseudomonas_E_iridis_S37_bc32_testmultiplegenomes (TheMEMOLab/SalmonMicrobialGenomeAtlas_SMGA), a genome-scale metabolic model of an organism or community that the file does not name. It holds 18 reactions and 18 genes.
The model file names no subsystems; reactions are grouped by the subsystem or pathway that their identifiers have in BiGG, VMH, KEGG or MetaCyc, so a group may be only a fragment of its pathway.

- H2O + Phosphoenolpyruvate + D-Arabinose 5-phosphate => Phosphate + 3-Deoxy-D-manno-octulosonate 8-phosphate in the cytosol. phosphoenolpyruvate D arabinose 5 phosphate C 1 carboxyvinyltransferase phosphate hydrolysing 2 carboxy 2 oxoethyl forming (EC 2.5.1.55, 4.1.2.16), encoded by Pseudomonas_E_iridis_S37_bc32__testmultiplegenomes.RAST.CDS.3785.
- H2O + 3-Deoxy-D-manno-octulosonate 8-phosphate => Phosphate + 3-Deoxy-D-manno-2-octulosonate in the cytosol. 3 Deoxy D manno octulosonate 8 phosphate 8 phosphohydrolase (EC 3.1.3.45), encoded by Pseudomonas_E_iridis_S37_bc32__testmultiplegenomes.RAST.CDS.4062.
- CTP + 3-Deoxy-D-manno-2-octulosonate => H+ + Diphosphate + CMP-3-deoxy-D-manno-octulosonate in the cytosol. CTP 3 deoxy D manno octulosonate cytidylyltransferase (EC 2.7.7.38), encoded by Pseudomonas_E_iridis_S37_bc32__testmultiplegenomes.RAST.CDS.802.
- CMP-3-deoxy-D-manno-octulosonate + 2,3,2'3'-Tetrakis(beta-hydroxymyristoyl)-D-glucosaminyl-1,6-beta-D-glucosamine 1,4'-bisphosphate <=> H+ + CMP + KDO-lipid IV(A) in the cytosol. CMP 3 deoxy D manno oct 2 ulosonate lipid IVA 3 deoxy D manno oct 2 ulosonate transferase (EC 2.4.99.12), encoded by Pseudomonas_E_iridis_S37_bc32__testmultiplegenomes.RAST.CDS.4442.
- CMP-3-deoxy-D-manno-octulosonate + KDO-lipid IV(A) <=> H+ + CMP + KDO(2)-lipid IV(A) in the cytosol. CMP 3 deoxy D manno oct 2 ulosonate KDO lipid IVA 3 deoxy D manno oct 2 ulosonate transferase (EC 2.4.99.13), encoded by Pseudomonas_E_iridis_S37_bc32__testmultiplegenomes.RAST.CDS.4442.
- KDO(2)-lipid IV(A) + Dodecanoyl-ACP (n-C12:0ACP) => ACP + KDO(2)-lipid IV(A) with laurate in the cytosol. R05146 (EC 2.3.1.-, 2.3.1.241), encoded by Pseudomonas_E_iridis_S37_bc32__testmultiplegenomes.RAST.CDS.3216 or Pseudomonas_E_iridis_S37_bc32__testmultiplegenomes.RAST.CDS.4912.
- Myristoyl-ACP (n-C14:0ACP) + KDO(2)-lipid IV(A) with laurate => ACP + KDO(2)-lipid (A) in the cytosol. R05075 (EC 2.3.1.-), encoded by unknown gene.
- Sedoheptulose 7-phosphate => D-Glycero-D-manno-heptose 7-phosphate in the cytosol. D glycero beta D manno heptose 7 phosphate aldose ketose isomerase (EC 5.3.1.28), encoded by unknown gene.
- ATP + D-Glycero-D-manno-heptose 7-phosphate => H+ + ADP + D-Glycero-D-manno-heptose 1,7-bisphosphate in the cytosol. ATP D glycero beta D manno heptose 7 phosphate 1 phosphotransferase (EC 2.7.1.167), encoded by Pseudomonas_E_iridis_S37_bc32__testmultiplegenomes.RAST.CDS.4451 or Pseudomonas_E_iridis_S37_bc32__testmultiplegenomes.RAST.CDS.4451.
- H2O + D-Glycero-D-manno-heptose 1,7-bisphosphate => Phosphate + D-Glycero-D-manno-heptose 1-phosphate in the cytosol. D glycero beta D manno heptose 1 7 bisphosphate 7 phosphohydrolase (EC 3.1.3.82), encoded by Pseudomonas_E_iridis_S37_bc32__testmultiplegenomes.RAST.CDS.4916.
- ATP + D-Glycero-D-manno-heptose 1-phosphate => Diphosphate + ADP-D-glycero-D-manno-heptose in the cytosol. ATP D glycero beta D manno heptose 1 phosphate adenylyltransferase (EC 2.7.7.70), encoded by Pseudomonas_E_iridis_S37_bc32__testmultiplegenomes.RAST.CDS.4451 or Pseudomonas_E_iridis_S37_bc32__testmultiplegenomes.RAST.CDS.4451.
- ADP-D-glycero-D-manno-heptose => ADP-L-glycero-D-manno-heptose in the cytosol. ADP D glycero D manno heptose 6 epimerase (EC 5.1.3.20), encoded by unknown gene.
- H+ + UDP-N-acetyl-D-glucosamine + (R)-3-Hydroxytetradecanoyl-[acyl-carrier protein] => UDP-3-O-(3-hydroxytetradecanoyl)-N-acetylglucosamine + ACP in the cytosol. 3 Hydroxytetradecanoly acyl carrier protein UDP N acetyl glucosamine 3 O 3 hydroxytetradecanoyltransferase (EC 2.3.1.129), encoded by Pseudomonas_E_iridis_S37_bc32__testmultiplegenomes.RAST.CDS.3794 or (Pseudomonas_E_iridis_S37_bc32__testmultiplegenomes.RAST.CDS.4498 or Pseudomonas_E_iridis_S37_bc32__testmultiplegenomes.RAST.CDS.4499 or Pseudomonas_E_iridis_S37_bc32__testmultiplegenomes.RAST.CDS.820).
- H2O + UDP-3-O-(3-hydroxytetradecanoyl)-N-acetylglucosamine <=> Acetate + UDP-3-O-(3-hydroxytetradecanoyl)-D-glucosamine in the cytosol. UDP 3 O 3R 3 hydroxymyristoyl N acetylglucosamine amidohydrolase (EC 3.5.1.108), encoded by Pseudomonas_E_iridis_S37_bc32__testmultiplegenomes.RAST.CDS.259.
- UDP-3-O-(3-hydroxytetradecanoyl)-D-glucosamine + (R)-3-Hydroxytetradecanoyl-[acyl-carrier protein] => UDP-2,3-bis(3-hydroxytetradecanoyl)glucosamine + ACP in the cytosol. 3R 3 hydroxymyristoyl acyl carrier protein UDP 3 O 3R 3 hydroxymyristoyl alpha D glucosamine N acetyltransferase (EC 2.3.1.191), encoded by Pseudomonas_E_iridis_S37_bc32__testmultiplegenomes.RAST.CDS.3796.
- H2O + UDP-2,3-bis(3-hydroxytetradecanoyl)glucosamine => 2 H+ + UMP + 2,3-Bis(3-hydroxytetradecanoyl)-beta-D-glucosaminyl 1-phosphate in the cytosol. UDP 2 3 bis3R 3 hydroxymyristoyl alpha D glucosamine 2 3 bis3R 3 hydroxymyristoyl beta D glucosaminyl 1 phosphate phosphohydrolase (EC 3.6.1.54), encoded by Pseudomonas_E_iridis_S37_bc32__testmultiplegenomes.RAST.CDS.1361.
- UDP-2,3-bis(3-hydroxytetradecanoyl)glucosamine + 2,3-Bis(3-hydroxytetradecanoyl)-beta-D-glucosaminyl 1-phosphate <=> UDP + Lipid A Disaccharide in the cytosol. UDP 2 3 bis3 hydroxytetradecanoylglucosamine 2 3 bis 3 hydroxytetradecanoyl alpha D glucosaminyl 1 phosphate 2 3 bis3 hydroxytetradecanoyl glucosaminyltransferase (EC 2.4.1.182), encoded by Pseudomonas_E_iridis_S37_bc32__testmultiplegenomes.RAST.CDS.3793.
- ATP + Lipid A Disaccharide => H+ + ADP + 2,3,2'3'-Tetrakis(beta-hydroxymyristoyl)-D-glucosaminyl-1,6-beta-D-glucosamine 1,4'-bisphosphate in the cytosol. ATP 2 3 2 3 tetrakis3 hydroxytetradecanoyl D glucosaminyl beta D 1 6 glucosaminyl alpha phosphate 4 O phosphotransferase (EC 2.7.1.130), encoded by Pseudomonas_E_iridis_S37_bc32__testmultiplegenomes.RAST.CDS.800 or Pseudomonas_E_iridis_S37_bc32__testmultiplegenomes.RAST.CDS.799.

Genes: Pseudomonas_E_iridis_S37_bc32__testmultiplegenomes.RAST.CDS.3785, Pseudomonas_E_iridis_S37_bc32__testmultiplegenomes.RAST.CDS.4062, Pseudomonas_E_iridis_S37_bc32__testmultiplegenomes.RAST.CDS.802, Pseudomonas_E_iridis_S37_bc32__testmultiplegenomes.RAST.CDS.1361, Pseudomonas_E_iridis_S37_bc32__testmultiplegenomes.RAST.CDS.259, Pseudomonas_E_iridis_S37_bc32__testmultiplegenomes.RAST.CDS.3793, Pseudomonas_E_iridis_S37_bc32__testmultiplegenomes.RAST.CDS.800, Pseudomonas_E_iridis_S37_bc32__testmultiplegenomes.RAST.CDS.799, Pseudomonas_E_iridis_S37_bc32__testmultiplegenomes.RAST.CDS.4442, Pseudomonas_E_iridis_S37_bc32__testmultiplegenomes.RAST.CDS.4451, Pseudomonas_E_iridis_S37_bc32__testmultiplegenomes.RAST.CDS.4916, Pseudomonas_E_iridis_S37_bc32__testmultiplegenomes.RAST.CDS.3796, Pseudomonas_E_iridis_S37_bc32__testmultiplegenomes.RAST.CDS.3794, Pseudomonas_E_iridis_S37_bc32__testmultiplegenomes.RAST.CDS.4498, Pseudomonas_E_iridis_S37_bc32__testmultiplegenomes.RAST.CDS.4499, Pseudomonas_E_iridis_S37_bc32__testmultiplegenomes.RAST.CDS.820, Pseudomonas_E_iridis_S37_bc32__testmultiplegenomes.RAST.CDS.3216, Pseudomonas_E_iridis_S37_bc32__testmultiplegenomes.RAST.CDS.4912